Lactobacillus agilis strain UMNLA1 (Tjmoutinho/Lactobacillus): Glutathione metabolism
Organism: Ligilactobacillus agilis
4 reactions and 4 genes.
The model file names no subsystems; reactions are grouped by the subsystem or pathway that their identifiers have in BiGG, VMH, KEGG or MetaCyc, so a group may be only a fragment of its pathway.

1. L-cysteinylglycine dipeptidase, EC 3.4.11.1, 3.4.11.2, 3.4.11.23
   H2O + Cys-Gly <-> Glycine + L-Cysteine  (cytosol)
   Genes: 1601_._14_._peg_._620 or 1601_._14_._peg_._872

2. L-Glutamate:L-cysteine gamma-ligase (ADP-forming), EC 6.3.2.2
   ATP + L-Glutamate + L-Cysteine -> ADP + Phosphate + H+ + gamma-Glutamylcysteine  (cytosol)
   Genes: 1601_._14_._peg_._606

3. glutathione gamma-glutamylaminopeptidase, EC 2.3.2.2, 3.4.19.13
   L-Glutamate + Cys-Gly -> H2O + GSH  (cytosol)

4. Thiosulfate:thiol sulfurtransferase, EC 2.8.1.3
   2 GSH + H2S2O3 <-> H+ + Sulfite + Oxidized glutathione + H2S  (cytosol)
   Genes: 1601_._14_._peg_._290